Lactobacillus rhamnosus strain Lrh2 (Tjmoutinho/Lactobacillus): Pyrimidine metabolism
Organism: Lacticaseibacillus rhamnosus
45 reactions and 42 genes.
The model file names no subsystems; reactions are grouped by the subsystem or pathway that their identifiers have in BiGG, VMH, KEGG or MetaCyc, so a group may be only a fragment of its pathway.

reaction | equation | compartment | EC | gene rule | PMID
rxn00364_c: ATP:CMP phosphotransferase | ATP + CMP + H+ <-> ADP + CDP | cytosol | 2.7.4.14, 2.7.4.25 | 47715_._163_._peg_._1296 | -
rxn06076_c: 2'-Deoxycytidine diphosphate:oxidized-thioredoxin 2'-oxidoreductase | CDP + trdrd -> H2O + dCDP + trdox | cytosol | 1.17.4.1 | (47715_._163_._peg_._1823 or 47715_._163_._peg_._2231) and 47715_._163_._peg_._2232 and 47715_._163_._peg_._2467 | -
rxn01673_c: ATP:dCDP phosphotransferase | ATP + dCDP <-> ADP + dCTP | cytosol | 2.7.4.6 | 47715_._163_._peg_._2480 | -
rxn05059_c: dCTP aminohydrolase (dUMP-forming) | 2 H2O + dCTP <-> PPi + NH3 + H+ + dUMP | cytosol | 3.5.4.30 | 47715_._163_._peg_._1421 | -
rxn01518_c: ATP:deoxyuridine 5'-phosphotransferase | ATP + Deoxyuridine <-> ADP + H+ + dUMP | cytosol | 2.7.1.21 | 47715_._163_._peg_._2076 | -
rxn01517_c: ATP:dUMP phosphotransferase | ATP + H+ + dUMP <-> ADP + dUDP | cytosol | 2.7.4.4, 2.7.4.9 | 47715_._163_._peg_._1738 | -
rxn01678_c: ATP:dUDP phosphotransferase | ATP + dUDP <-> ADP + dUTP | cytosol | 2.7.4.6 | 47715_._163_._peg_._2480 | -
rxn01519_c: dUTP nucleotidohydrolase | H2O + dUTP -> PPi + 2 H+ + dUMP | cytosol | 3.6.1.19, 3.6.1.23 | 47715_._163_._peg_._113 or 47715_._163_._peg_._2745 | -
rxn01520_c: 5,10-Methylenetetrahydrofolate:dUMP C-methyltransferase | 5-10-Methylenetetrahydrofolate + dUMP -> dTMP + Dihydrofolate | cytosol | 2.1.1.45 | 47715_._163_._peg_._2127 | -
rxn01143_c: ATP:thymidine 5'-phosphotransferase | ATP + Thymidine <-> ADP + H+ + dTMP | cytosol | 2.7.1.21 | 47715_._163_._peg_._2076 | -
rxn01513_c: ATP:dTMP phosphotransferase | ATP + H+ + dTMP <-> ADP + dTDP | cytosol | 2.7.4.12, 2.7.4.13, 2.7.4.9 | 47715_._163_._peg_._2493 | -
rxn01512_c: ATP:dTDP phosphotransferase | ATP + dTDP <-> ADP + TTP | cytosol | 2.7.4.6 | 47715_._163_._peg_._2480 | -
rxn01219_c: ATP:dCMP phosphotransferase | ATP + H+ + dCMP <-> ADP + dCDP | cytosol | 2.7.4.14, 2.7.4.25 | 47715_._163_._peg_._1296 | -
rxn05289_c: NADPH:oxidized-thioredoxin oxidoreductase | NADPH + H+ + trdox <-> NADP + trdrd | cytosol | 1.6.4.5, 1.8.1.9 | 47715_._163_._peg_._1185 or 47715_._163_._peg_._2015 | -
rxn05235_c: 2'-Deoxyuridine 5'-triphosphate:oxydized-thioredoxin 2'-oxidoreductase | CTP + trdrd -> H2O + dCTP + trdox | cytosol | 1.17.4.2 | 47715_._163_._peg_._1627 | -
rxn05236_c: 2'-Deoxyuridine 5'-triphosphate:oxydized-thioredoxin 2'-oxidoreductase | UTP + trdrd -> H2O + dUTP + trdox | cytosol | 1.17.4.2 | 47715_._163_._peg_._1627 | -
rxn06075_c: 2'-Deoxyuridine 5'-diphosphate:oxidized-thioredoxin 2'-oxidoreductase | UDP + trdrd -> H2O + dUDP + trdox | cytosol | 1.17.4.1 | (47715_._163_._peg_._1823 or 47715_._163_._peg_._2231) and 47715_._163_._peg_._2232 and 47715_._163_._peg_._2467 | -
rxn00409_c: ATP:CDP phosphotransferase | ATP + CDP <-> ADP + CTP | cytosol | 2.7.4.6 | 47715_._163_._peg_._2480 | -
rxn00410_c: UTP:ammonia ligase(ADP-forming) | ATP + NH3 + UTP <-> ADP + Phosphate + CTP + 2 H+ | cytosol | 6.3.4.2 | 47715_._163_._peg_._561 or 47715_._163_._peg_._1662 | -
rxn01217_c: dCMP aminohydrolase | H2O + H+ + dCMP -> NH3 + dUMP | cytosol | 3.5.4.12 | 47715_._163_._peg_._704 | -
rxn01465_c: (S)-Dihydroorotate amidohydrolase | H2O + S-Dihydroorotate <-> H+ + N-Carbamoyl-L-aspartate | cytosol | 3.5.2.3 | 47715_._163_._peg_._862 | -
rxn00707_c: ITP:cytidine 5'-phosphotransferase | ITP + Cytidine <-> CMP + H+ + IDP | cytosol | 2.7.1.48 | 47715_._163_._peg_._1296 | -
rxn00715_c: ITP:uridine 5'-phosphotransferase | ITP + Uridine <-> H+ + IDP + UMP | cytosol | 2.7.1.48 | 47715_._163_._peg_._394 | -
rxn00713_c: GTP:uridine 5'-phosphotransferase | GTP + Uridine <-> GDP + H+ + UMP | cytosol | 2.7.1.48 | 47715_._163_._peg_._394 | -
rxn00119_c: ATP:UMP phosphotransferase | ATP + H+ + UMP <-> ADP + UDP | cytosol | 2.7.4.14, 2.7.4.22, 2.7.4.4 | 47715_._163_._peg_._798 or 47715_._163_._peg_._1738 | -
rxn00709_c: ATP:uridine 5'-phosphotransferase | ATP + Uridine <-> ADP + H+ + UMP | cytosol | 2.7.1.48 | 47715_._163_._peg_._394 | -
rxn00369_c: GTP:cytidine 5'-phosphotransferase | GTP + Cytidine <-> GDP + CMP + H+ | cytosol | 2.7.1.-, 2.7.1.48 | 47715_._163_._peg_._394 | -
rxn02762_c: 2',3'-Cyclic CMP 3'-nucleotidohydrolase | H2O + 2',3'-Cyclic CMP -> H+ + 3'-CMP | cytosol | 3.1.4.16 | 47715_._163_._peg_._1316 | -
rxn02522_c: 2',3'-Cyclic UMP 3'-nucleotidohydrolase | H2O + 2',3'-Cyclic UMP -> H+ + 3'-UMP | cytosol | 3.1.4.16 | 47715_._163_._peg_._1316 | -
rxn00414_c: hydrogen-carbonate:L-glutamine amido-ligase (ADP-forming, carbamate-phosphorylating) | H2O + 2 ATP + L-Glutamine + H2CO3 -> 2 ADP + Phosphate + L-Glutamate + 2 H+ + Carbamoylphosphate | cytosol | 6.3.5.5 | (47715_._163_._peg_._2073 or 47715_._163_._peg_._863) and (47715_._163_._peg_._2074 or 47715_._163_._peg_._2075) | -
rxn01018_c: Carbamoyl-phosphate:L-aspartate carbamoyltransferase | L-Aspartate + Carbamoylphosphate -> Phosphate + H+ + N-Carbamoyl-L-aspartate | cytosol | 2.1.3.2 | 47715_._163_._peg_._861 | -
rxn00365_c: ATP:cytidine 5'-phosphotransferase | ATP + Cytidine <-> ADP + CMP + H+ | cytosol | 2.7.1.-, 2.7.1.213, 2.7.1.48 | 47715_._163_._peg_._394 | -
rxn01800_c: Deoxycytidine aminohydrolase | H2O + H+ + Deoxycytidine -> NH3 + Deoxyuridine | cytosol | 3.5.4.14, 3.5.4.5 | 47715_._163_._peg_._1421 or 47715_._163_._peg_._197 | -
rxn01799_c: deoxyuridine:orthophosphate 2-deoxy-D-ribosyltransferase | Phosphate + Deoxyuridine <-> Uracil + deoxyribose-1-phosphate | cytosol | 2.4.2.1, 2.4.2.23, 2.4.2.3 | 47715_._163_._peg_._2723 or (47715_._163_._peg_._2972 or 47715_._163_._peg_._737) | -
rxn00776_c: uracil hydro-lyase (adding D-ribose 5-phosphate;pseudouridine-5'-phosphate-forming) | Uracil + ribose-5-phosphate -> H2O + Pseudouridine 5'-phosphate | cytosol | 3.2.-.-, 4.2.1.70 | 47715_._163_._peg_._1302 and 47715_._163_._peg_._1924 and 47715_._163_._peg_._2764 | -
rxn00711_c: UMP:diphosphate phospho-alpha-D-ribosyltransferase | Uracil + PRPP -> PPi + H+ + UMP | cytosol | 2.4.2.9 | 47715_._163_._peg_._211 and 47715_._163_._peg_._859 | -
rxn01366_c: Uridine:phosphate alpha-D-ribosyltransferase | Phosphate + Uridine <-> Uracil + Ribose 1-phosphate | cytosol | 2.4.2.2, 2.4.2.3 | 47715_._163_._peg_._2972 or 47715_._163_._peg_._737 | -
rxn01648_c: Cytidine:orthophosphate alpha-D-ribosyltransferase | Phosphate + Cytidine <-> Cytosine + Ribose 1-phosphate | cytosol | 2.4.2.2 | 47715_._163_._peg_._2972 or 47715_._163_._peg_._737 | -
rxn01360_c: (S)-dihydroorotate:fumarate oxidoreductase | O2 + S-Dihydroorotate -> H2O2 + Orotate | cytosol | 1.3.3.1, 1.3.98.1 | 47715_._163_._peg_._2397 | -
rxn01362_c: Orotidine-5'-phosphate:diphosphate phospho-alpha-D-ribosyl-transferase | PRPP + Orotate -> PPi + H+ + Orotidylic acid | cytosol | 2.4.2.10 | 47715_._163_._peg_._606 or (47715_._163_._peg_._1439 or 47715_._163_._peg_._1440) | -
rxn00710_c: orotidine-5'-phosphate carboxy-lyase (UMP-forming) | H+ + Orotidylic acid -> CO2 + UMP | cytosol | 4.1.1.23 | 47715_._163_._peg_._605 | -
rxn01368_c: Cytidine aminohydrolase | H2O + H+ + Cytidine -> NH3 + Uridine | cytosol | 3.5.4.5 | 47715_._163_._peg_._1421 or 47715_._163_._peg_._197 | -
rxn00117_c: ATP:UDP phosphotransferase | ATP + UDP <-> ADP + UTP | cytosol | 2.7.4.6 | 47715_._163_._peg_._2480 | -
rxn00412_c: UTP:L-glutamine amido-ligase (ADP-forming) | H2O + ATP + L-Glutamine + UTP -> ADP + Phosphate + L-Glutamate + CTP + 2 H+ | cytosol | 6.3.4.2 | 47715_._163_._peg_._561 or 47715_._163_._peg_._1662 | -
rxn00368_c: UTP:cytidine 5'-phosphotransferase | UTP + Cytidine <-> UDP + CMP + H+ | cytosol | 2.7.1.48 | 47715_._163_._peg_._394 | -

Genes: 47715_._163_._peg_._1296, 47715_._163_._peg_._2480, 47715_._163_._peg_._1627, 47715_._163_._peg_._605, 47715_._163_._peg_._704, 47715_._163_._peg_._606, 47715_._163_._peg_._1439, 47715_._163_._peg_._1440, 47715_._163_._peg_._862, 47715_._163_._peg_._394, 47715_._163_._peg_._1316, 47715_._163_._peg_._2076, 47715_._163_._peg_._1302, 47715_._163_._peg_._1924, 47715_._163_._peg_._2764, 47715_._163_._peg_._211, 47715_._163_._peg_._859, 47715_._163_._peg_._561, 47715_._163_._peg_._1662, 47715_._163_._peg_._861, 47715_._163_._peg_._2073, 47715_._163_._peg_._863, 47715_._163_._peg_._2074, 47715_._163_._peg_._2075, 47715_._163_._peg_._1421, 47715_._163_._peg_._2972, 47715_._163_._peg_._737, 47715_._163_._peg_._1738, 47715_._163_._peg_._197, 47715_._163_._peg_._2397, 47715_._163_._peg_._1823, 47715_._163_._peg_._2231, 47715_._163_._peg_._2232, 47715_._163_._peg_._2467, 47715_._163_._peg_._798, 47715_._163_._peg_._2723, 47715_._163_._peg_._113, 47715_._163_._peg_._2745, 47715_._163_._peg_._2493, 47715_._163_._peg_._1185, 47715_._163_._peg_._2015, 47715_._163_._peg_._2127